Fatty acid degradation in Clostridium sp. BNL1100
Subsystem of Path2Models BMID000000140403, a genome-scale metabolic model of Clostridium sp. BNL1100. It holds 4 reactions and 23 genes.
The model assigns no subsystems; reactions are grouped by the KEGG pathway of their KEGG reaction, so a group may be only a fragment of its pathway. Arrows are two-way because the pipeline did not curate directions.

1. Palmitate:CoA ligase (AMP-forming), EC 6.2.1.12, 6.2.1.3
   diphosphate(3-) + AMP + palmitoyl-CoA <-> palmitate + CoA + ATP  (intracellular)
   Genes: Clo1100_0740 or Clo1100_1054 or Clo1100_3164 or Clo1100_3178 or Clo1100_3274 or MetaCyc_GJVM_690_MONOMER or MetaCyc_GJVM_1242_MONOMER or MetaCyc_GJVM_1489_MONOMER or MetaCyc_GJVM_2193_MONOMER or MetaCyc_GJVM_3208_MONOMER or MetaCyc_GJVM_3766_MONOMER

2. primary_alcohol:NAD+ oxidoreductase, EC 1.1.1.1, 1.1.1.71
   H(+) + NADH(2-) + aldehyde <-> NAD(+) + a primary alcohol  (intracellular)
   Genes: Clo1100_2971 or Clo1100_3852 or Clo1100_4002 or MetaCyc_GJVM_2827_MONOMER or MetaCyc_GJVM_3008_MONOMER or MetaCyc_GJVM_3183_MONOMER or MetaCyc_GJVM_3847_MONOMER or MetaCyc_GJVM_3848_MONOMER or MetaCyc_GJVM_3915_MONOMER or MetaCyc_GJVM_3998_MONOMER

3. (S)-3-Hydroxybutanoyl-CoA:NAD+ oxidoreductase, EC 1.1.1.157, 1.1.1.211, 1.1.1.35
   H(+) + NADH(2-) + acetoacetyl-CoA(4-) <-> (S)-3-hydroxybutanoyl-CoA(4-) + NAD(+)  (intracellular)
   Genes: Clo1100_0882

4. Aldehyde:NAD+ oxidoreductase, EC 1.2.1.3, 1.2.1.5
   H2O + aldehyde + NAD(+) <-> 2 H(+) + NADH(2-) + fatty acid anion  (intracellular)
   Genes: MetaCyc_GJVM_595_MONOMER

Genes: Clo1100_2971, Clo1100_3852, Clo1100_4002, MetaCyc_GJVM_2827_MONOMER, MetaCyc_GJVM_3008_MONOMER, MetaCyc_GJVM_3183_MONOMER, MetaCyc_GJVM_3847_MONOMER, MetaCyc_GJVM_3848_MONOMER, MetaCyc_GJVM_3915_MONOMER, MetaCyc_GJVM_3998_MONOMER, Clo1100_0740, Clo1100_1054, Clo1100_3164, Clo1100_3178, Clo1100_3274, MetaCyc_GJVM_690_MONOMER, MetaCyc_GJVM_1242_MONOMER, MetaCyc_GJVM_1489_MONOMER, MetaCyc_GJVM_2193_MONOMER, MetaCyc_GJVM_3208_MONOMER, MetaCyc_GJVM_3766_MONOMER, Clo1100_0882, MetaCyc_GJVM_595_MONOMER